model (segrelab/GEM-atcc27126): Fatty acid biosynthesis
Organism: an organism or community that the file does not name
37 reactions and 20 genes.
The model file names no subsystems; reactions are grouped by the subsystem or pathway that their identifiers have in BiGG, VMH, KEGG or MetaCyc, so a group may be only a fragment of its pathway.

1. (3R)-3-Hydroxybutanoyl-[acyl-carrier-protein] hydro-lyase (rxn05334_c0), EC 4.2.1.59
   (3R)-3-Hydroxyoctanoyl-ACP [c0] <=> H2O + (2E)-Octenoyl-[acp]  (cytosol)
   Genes: MASE_RS09675 or MASE_RS04445

2. Octanoyl-[acyl-carrier protein]:malonyl-CoA C-acyltransferase(decarboxylating, oxoacyl- and enoyl-reducing) (rxn05325_c0), EC 1.3.1.9
   NADH + H+ + (2E)-Octenoyl-[acp] => NAD + Octanoyl-ACP  (cytosol)
   Genes: MASE_RS16200

3. Octanoyl-[acyl-carrier protein]:malonyl-[acyl-carrier-protein] C-acyltransferase (decarboxylating) (rxn05343_c0), EC 2.3.1.41, 2.3.1.179
   Octanoyl-ACP + Malonyl-acyl-carrierprotein- + H+ => CO2 + 3-oxodecanoyl-acp + ACP  (cytosol)
   Genes: MASE_RS07905 or MASE_RS11685 or MASE_RS07925

4. (3R)-3-Hydroxydecanoyl-[acyl-carrier-protein]:NADP+ oxidoreductase (rxn05338_c0), EC 1.1.1.100
   NADP + (3R)-3-Hydroxydecanoyl-ACP [c0] <=> NADPH + H+ + 3-oxodecanoyl-acp  (cytosol)
   Genes: MASE_RS07915

5. [Acyl-carrier-protein] acetyltransferase (rxn05458_c0)
   CoA + hexadecanoyl-acp <=> Palmitoyl-CoA + ACP  (cytosol)
   Genes: MASE_RS07910

6. Malonyl-CoA:[acyl-carrier-protein] S-malonyltransferase (rxn05465_c0), EC 2.3.1.39
   Malonyl-CoA + ACP <=> CoA + Malonyl-acyl-carrierprotein-  (cytosol)
   Genes: MASE_RS09725 and MASE_RS07910 and MASE_RS07920

7. butyryl-[acyl-carrier protein]:malonyl-[acyl-carrier-protein] C-acyltransferase (decarboxylating) (rxn05346_c0), EC 2.3.1.41, 2.3.1.179
   Butyryl-ACP + Malonyl-acyl-carrierprotein- + H+ => CO2 + 3-Oxohexanoyl-[acp] + ACP  (cytosol)
   Genes: MASE_RS07905 or MASE_RS11685 or MASE_RS07925

8. (3R)-3-Hydroxyhexanoyl-[acyl-carrier-protein]:NADP+ oxidoreductase (rxn05337_c0), EC 1.1.1.100
   NADP + (3R)-3-Hydroxyhexanoyl-ACP [c0] <=> NADPH + 3-Oxohexanoyl-[acp] + H+  (cytosol)
   Genes: MASE_RS07915

9. acetyl-CoA:[acyl-carrier-protein] S-acetyltransferase (rxn05349_c0), EC 2.3.1.38
   Acetyl-CoA + ACP <=> CoA + Acetyl-ACP  (cytosol)
   Genes: MASE_RS09725 and MASE_RS07920

10. Acyl-[acyl-carrier-protein]:malonyl-[acyl-carrier-protein] C-acyltransferase (decarboxylating) (rxn05347_c0), EC 2.3.1.41, 2.3.1.179
   Malonyl-acyl-carrierprotein- + Acetyl-ACP + H+ => CO2 + Acetoacetyl-ACP + ACP  (cytosol)
   Genes: MASE_RS07905 or MASE_RS11685 or MASE_RS07925

11. (3R)-3-Hydroxybutanoyl-[acyl-carrier protein]:NADP+ oxidoreductase (rxn05339_c0), EC 1.1.1.100
   NADP + (R)-3-Hydroxybutanoyl-[acyl-carrier protein] <=> NADPH + Acetoacetyl-ACP + H+  (cytosol)
   Genes: MASE_RS07915

12. hexanoyl-[acyl-carrier protein]:malonyl-[acyl-carrier-protein] C-acyltransferase (decarboxylating) (rxn05350_c0), EC 2.3.1.41, 2.3.1.179
   H+ + Hexanoyl-ACP + Malonyl-acyl-carrierprotein- => CO2 + 3-oxooctanoyl-acp + ACP  (cytosol)
   Genes: MASE_RS07905 or MASE_RS11685 or MASE_RS07925

13. (3R)-3-Hydroxyoctanoyl-[acyl-carrier-protein]:NADP+ oxidoreductase (rxn05341_c0), EC 1.1.1.100
   NADP + (3R)-3-Hydroxyoctanoyl-ACP [c0] <=> NADPH + H+ + 3-oxooctanoyl-acp  (cytosol)
   Genes: MASE_RS07915

14. FabH (rxn08766_c0), EC 2.3.1.180
   Acetyl-CoA + Malonyl-acyl-carrierprotein- + H+ => CoA + CO2 + Acetoacetyl-ACP  (cytosol)
   Genes: MASE_RS07905

15. Decanoyl-[acyl-carrier protein]:malonyl-[acyl-carrier-protein] C-acyltransferase (decarboxylating) (rxn05348_c0), EC 2.3.1.41, 2.3.1.179
   Decanoyl-ACP + Malonyl-acyl-carrierprotein- + H+ => CO2 + 3-oxododecanoyl-acp + ACP  (cytosol)
   Genes: MASE_RS07905 or MASE_RS11685 or MASE_RS07925

16. (3R)-3-Hydroxydodecanoyl-[acyl-carrier-protein]:NADP+ oxidoreductase (rxn05340_c0), EC 1.1.1.100
   NADP + (3R)-3-Hydroxydodecanoyl-ACP [c0] <=> NADPH + 3-oxododecanoyl-acp + H+  (cytosol)
   Genes: MASE_RS07915

17. dodecanoyl-[acyl-carrier-protein]:malonyl-[acyl-carrier-protein] C-acyltransferase (decarboxylating) (rxn05345_c0), EC 2.3.1.41, 2.3.1.179
   Dodecanoyl-ACP + Malonyl-acyl-carrierprotein- + H+ => CO2 + 3-oxotetradecanoyl-acp + ACP  (cytosol)
   Genes: MASE_RS07905 or MASE_RS11685 or MASE_RS07925

18. (3R)-3-Hydroxytetradecanoyl-[acyl-carrier-protein]:NADP+ oxidoreductase (rxn05342_c0), EC 1.1.1.100
   NADP + HMA <=> NADPH + 3-oxotetradecanoyl-acp + H+  (cytosol)
   Genes: MASE_RS07915

19. Tetradecanoyl-[acyl-carrier protein]:malonyl-[acyl-carrier-protein] C-acyltransferase (decarboxylating) (rxn05344_c0), EC 2.3.1.41, 2.3.1.179
   Myristoyl-ACP + Malonyl-acyl-carrierprotein- + H+ => CO2 + 3-oxohexadecanoyl-acp + ACP  (cytosol)
   Genes: MASE_RS07905 or MASE_RS11685 or MASE_RS07925

20. (3R)-3-Hydroxypalmitoyl-[acyl-carrier-protein]:NADP+ oxidoreductase (rxn05336_c0), EC 1.1.1.100
   NADP + R-3-hydroxypalmitoyl-acyl-carrierprotein- <=> NADPH + 3-oxohexadecanoyl-acp + H+  (cytosol)
   Genes: MASE_RS07915

21. biotin-carboxyl-carrier-protein:carbon-dioxide ligase (ADP-forming) (rxn06672_c0), EC 6.3.4.14
   ATP + H2CO3 + Holo-[carboxylase] => ADP + Phosphate + H+ + Carboxybiotin-carboxyl-carrier protein  (cytosol)
   Genes: MASE_RS18760 and MASE_RS18755 and MASE_RS16455

22. (3R)-3-Hydroxybutanoyl-[acyl-carrier-protein] hydro-lyase (rxn05329_c0), EC 4.2.1.59
   (R)-3-Hydroxybutanoyl-[acyl-carrier protein] <=> H2O + (2E)-Butenoyl-ACP [c0]  (cytosol)
   Genes: MASE_RS09675 or MASE_RS04445

23. Butyryl-[acyl-carrier protein]:malonyl-CoA C-acyltransferase(decarboxylating, oxoacyl- and enoyl-reducing) (rxn05322_c0), EC 1.3.1.9
   NADH + (2E)-Butenoyl-ACP [c0] + H+ => NAD + Butyryl-ACP  (cytosol)
   Genes: MASE_RS16200

24. (3R)-3-Hydroxypalmitoyl-[acyl-carrier-protein] hydro-lyase (rxn05335_c0), EC 4.2.1.59
   HMA <=> H2O + (2E)-Tetradecenoyl-[acp]  (cytosol)
   Genes: MASE_RS09675 or MASE_RS04445

25. Tetradecanoyl-[acyl-carrier protein]:malonyl-CoA C-acyltransferase(decarboxylating, oxoacyl- and enoyl-reducing) (rxn05323_c0), EC 1.3.1.9
   NADH + (2E)-Tetradecenoyl-[acp] + H+ => NAD + Myristoyl-ACP  (cytosol)
   Genes: MASE_RS16200

26. fatty-acid--CoA ligase (hexadecenoate), peroxisomal (rxn09450_c0)
   ATP + CoA + (9Z)-Hexadecenoate [c0] => PPi + AMP + Hexadecenoyl-CoA  (cytosol)
   Genes: MASE_RS10945 or MASE_RS11950 or MASE_RS03070 or MASE_RS15710 or MASE_RS09360

27. (3R)-3-Hydroxybutanoyl-[acyl-carrier-protein] hydro-lyase (rxn05330_c0), EC 4.2.1.59
   (3R)-3-Hydroxyhexanoyl-ACP [c0] <=> H2O + (2E)-Hexenoyl-[acp]  (cytosol)
   Genes: MASE_RS09675 or MASE_RS04445

28. Hexanoyl-[acyl-carrier protein]:malonyl-CoA C-acyltransferase(decarboxylating, oxoacyl- and enoyl-reducing) (rxn05326_c0), EC 1.3.1.9
   NADH + H+ + (2E)-Hexenoyl-[acp] => NAD + Hexanoyl-ACP  (cytosol)
   Genes: MASE_RS16200

29. Palmitate:CoA ligase (AMP-forming) (rxn00947_c0), EC 6.2.1.3
   ATP + CoA + Palmitate => PPi + AMP + H+ + Palmitoyl-CoA  (cytosol)
   Genes: MASE_RS10945 or MASE_RS11950 or MASE_RS03070 or MASE_RS15710 or MASE_RS09360

30. (3R)-3-Hydroxybutanoyl-[acyl-carrier-protein] hydro-lyase (rxn05331_c0), EC 4.2.1.59
   (3R)-3-Hydroxydodecanoyl-ACP [c0] <=> H2O + (2E)-Dodecenoyl-[acp]  (cytosol)
   Genes: MASE_RS09675 or MASE_RS04445

31. Dodecanoyl-[acyl-carrier protein]:malonyl-CoA C-acyltransferase(decarboxylating, oxoacyl- and enoyl-reducing) (rxn05324_c0), EC 1.3.1.9
   NADH + (2E)-Dodecenoyl-[acp] + H+ => NAD + Dodecanoyl-ACP  (cytosol)
   Genes: MASE_RS16200

32. Acetyl-CoA:carbon-dioxide ligase (ADP-forming) (rxn00533_c0), EC 6.4.1.2
   ATP + Acetyl-CoA + H2CO3 => ADP + Phosphate + H+ + Malonyl-CoA  (cytosol)
   Genes: MASE_RS04470 or MASE_RS11640

33. (3R)-3-Hydroxypalmitoyl-[acyl-carrier-protein] hydro-lyase (rxn05332_c0), EC 4.2.1.59
   R-3-hydroxypalmitoyl-acyl-carrierprotein- <=> H2O + (2E)-Hexadecenoyl-[acp]  (cytosol)
   Genes: MASE_RS09675 or MASE_RS04445

34. Hexadecanoyl-[acyl-carrier protein]:malonyl-CoA C-acyltransferase(decarboxylating, oxoacyl- and enoyl-reducing) (rxn05328_c0), EC 1.3.1.9
   NADH + H+ + (2E)-Hexadecenoyl-[acp] => NAD + hexadecanoyl-acp  (cytosol)
   Genes: MASE_RS16200

35. (3R)-3-Hydroxybutanoyl-[acyl-carrier-protein] hydro-lyase (rxn05333_c0), EC 4.2.1.59
   (3R)-3-Hydroxydecanoyl-ACP [c0] <=> H2O + (2E)-Decenoyl-[acp]  (cytosol)
   Genes: MASE_RS09675 or MASE_RS04445

36. Decanoyl-[acyl-carrier protein]:malonyl-CoA C-acyltransferase(decarboxylating, oxoacyl- and enoyl-reducing) (rxn05327_c0), EC 1.3.1.9
   NADH + (2E)-Decenoyl-[acp] + H+ => NAD + Decanoyl-ACP  (cytosol)
   Genes: MASE_RS16200

37. decenoyl-[acyl-carrier-protein] delta2-trans-delta3-cis-isomerase (rxn07455_c0), EC 5.3.3.14
   (2E)-Decenoyl-[acp] <=> (3Z)-Decenoyl-ACP [c0]  (cytosol)
   Genes: MASE_RS09675 or MASE_RS09675

Genes: MASE_RS09675, MASE_RS04445, MASE_RS07905, MASE_RS11685, MASE_RS07925, MASE_RS18760, MASE_RS18755, MASE_RS16455, MASE_RS16200, MASE_RS07910, MASE_RS07915, MASE_RS09725, MASE_RS07920, MASE_RS10945, MASE_RS11950, MASE_RS03070, MASE_RS15710, MASE_RS09360, MASE_RS04470, MASE_RS11640